# Cardiolipin Biosynthesis CL(16:0/16:1(9Z)/18:2(9Z,12Z)/18:2(9Z,11Z)) (SMP0301700)

Organism: Mus musculus
Category: Metabolite Pathway / Metabolic

## Summary
Cardiolipin (CL) is an important component of the inner mitochondrial membrane where it constitutes about 20% of the total lipid composition. It is essential for the optimal function of numerous enzymes that are involved in mitochondrial energy metabolism (Wikipedia). Cardiolipin biosynthesis occurs mainly in the mitochondria, but there also exists an alternative synthesis route for CDP-diacylglycerol that takes place in the endoplasmic reticulum. This second route may supplement this pathway. All membrane-localized enzymes are coloured dark green in the image. First, dihydroxyacetone phosphate (or glycerone phosphate) from glycolysis is used by the cytosolic enzyme glycerol-3-phosphate dehydrogenase [NAD(+)] to synthesize sn-glycerol 3-phosphate. Second, the mitochondrial outer membrane enzyme glycerol-3-phosphate acyltransferase esterifies an acyl-group to the sn-1 position of sn-glycerol 3-phosphate to form 1-acyl-sn-glycerol 3-phosphate (lysophosphatidic acid or LPA). Third, the enzyme 1-acyl-sn-glycerol-3-phosphate acyltransferase converts LPA into phosphatidic acid (PA or 1,2-diacyl-sn-glycerol 3-phosphate) by esterifying an acyl-group to the sn-2 position of the glycerol backbone. PA is then transferred to the inner mitochondrial membrane to continue cardiolipin synthesis. Fourth, magnesium-dependent phosphatidate cytidylyltransferase catalyzes the conversion of PA into CDP-diacylglycerol. Fifth, CDP-diacylglycerol--glycerol-3-phosphate 3-phosphatidyltransferase synthesizes phosphatidylglycerophosphate (PGP). Sixth, phosphatidylglycerophosphatase and protein-tyrosine phosphatase dephosphorylates PGP to form phosphatidylglycerol (PG). Last, cardiolipin synthase catalyzes the synthesis of cardiolipin by transferring a phosphatidyl group from a second CDP-diacylglycerol to PG. It requires a divalent metal cation cofactor.

## Proteins
Glycerol-3-phosphate dehydrogenase [NAD(+)], cytoplasmic (Gpd1, P13707); Glycerol-3-phosphate dehydrogenase [NAD(+)], cytoplasmic (Gpd1, Q5DTS5); 1-Acyl-sn-glycerol-3-phosphate acyltransferase epsilon (Agpat5, Q9D1E8); 1-acyl-sn-glycerol-3-phosphate acyltransferase epsilon (Agpat5, Q8CGN6); Phosphatidate cytidylyltransferase 2 (Cds2, Q99L43); Phosphatidate cytidylyltransferase 2 (Cds2, Q6NSU1); CDP-diacylglycerol--glycerol-3-phosphate 3-phosphatidyltransferase, mitochondrial (Pgs1, Q8BHF7); CDP-diacylglycerol--glycerol-3-phosphate 3-phosphatidyltransferase, mitochondrial (Pgs1, Q8R4R7); Phosphatidylglycerophosphatase and protein-tyrosine phosphatase 1 (Ptpmt1, Q66GT5); Phosphatidylglycerophosphatase and protein-tyrosine phosphatase 1 (Ptpmt1, Q9D622); Glycerol-3-phosphate acyltransferase; Cardiolipin synthase

## Genes in the diagram
Gpam, Crls1

## Metabolites
CDP-DG(14:0/14:0); CDP-DG(16:0/14:0); Coenzyme A; Cytidine monophosphate; Cytidine triphosphate; Dihydroxyacetone phosphate; Glycerol 3-phosphate; Hydrogen Ion; LysoPA(16:0/0:0); NAD; NADH; Oleoyl-CoA; PA(16:0/14:0); PG(16:0/16:0); PGP(16:0/14:0); Phosphate; Pyrophosphate; Tetradecanoyl-CoA ; Water

## Reactions among these elements
1. Dihydroxyacetone phosphate + NADH => Glycerol 3-phosphate + NAD; catalyst: Glycerol-3-phosphate dehydrogenase [NAD(+)], cytoplasmic (Gpd1)

## References
PMID 3027100, PMID 3755721, PMID 3015943, PMID 1721057, PMID 16682971, PMID 16141072